beta-Alanine metabolism in an organism or community that the file does not name
Subsystem of universal_model_io (krotlkpt/D_glgC_FBA), a genome-scale metabolic model of an organism or community that the file does not name. It holds 23 reactions.
The model file names no subsystems; reactions are grouped by the subsystem or pathway that their identifiers have in BiGG, VMH, KEGG or MetaCyc, so a group may be only a fragment of its pathway.

1. 3-hydroxyisobutyryl-CoA hydrolase (3HPCOAHYD), EC 3.1.2.4
   3-Hydroxypropionyl-CoA + H2O -> 3-Hydroxypropanoate + CoA + H+  (cytosol)

2. Beta-Aminopropion aldehyde:NAD+ oxidoreductase (m) (BAMPPALDOXm)
   Beta-Aminopropion aldehyde + H2O + NAD+ -> Beta-Alanine + 2 H+ + NADH  (mitochondrion)

3. 3-Aminopropanoate:2-oxoglutarate aminotransferase (m) (APAT2rm), EC 2.6.1.19, 2.6.1.55
   2-Oxoglutarate + Beta-Alanine -> L-Glutamate + Malonate semialdehyde  (mitochondrion)

4. 3-Hydroxypropionyl-CoA hydro-lyase, mitochondria (PRPNCOAHYDm), EC 4.2.1.116, 4.2.1.17
   H2O + Propenoyl-CoA -> 3-Hydroxypropionyl-CoA  (mitochondrion)

5. 3-hydroxyisobutyryl-Coenzyme A hydrolase (mitochondrial) (r0596), EC 3.1.2.4
   3-Hydroxypropionyl-CoA + H2O -> 3-Hydroxypropanoate + CoA + H+  (mitochondrion)

6. Propenoyl-CoA hydrolase (x) (PRPNCOAHYDx), EC 4.2.1.116, 4.2.1.17
   H2O + Propenoyl-CoA -> 3-Hydroxypropionyl-CoA  (peroxisome)

7. Spermidine:(acceptor) oxidoreductase (SPMDOX)
   H2O + O2 + Spermidine -> 1 3 Diaminopropane C3H12N2 + 4-Aminobutanal + Hydrogen peroxide  (cytosol)

8. CAO
   1 3 Diaminopropane C3H12N2 + O2 -> 3 Aminopropanal C3H8NO + Hydrogen peroxide + Ammonium  (cytosol)

9. 1,3-Diaminopropane:oxygen oxidoreductase (deaminating) (13DAMPPOX)
   1 3 Diaminopropane C3H12N2 + H2O + O2 -> Beta-Aminopropion aldehyde + Hydrogen peroxide + Ammonium  (cytosol)

10. Beta-Aminopropion aldehyde NAD+ oxidoreductase (BAMPPALDOX)
   Beta-Aminopropion aldehyde + H2O + NAD+ -> Beta-Alanine + 2 H+ + NADH  (cytosol)

11. B alanine pyruvate aminotransferase (APATr), EC 2.6.1.18
   Beta-Alanine + Pyruvate -> L-Alanine + Malonate semialdehyde  (cytosol)

12. Carnosine synthase (CARNS1)
   Beta-Alanine + ATP C10H12N5O13P3 + L-Histidine -> ADP C10H12N5O10P2 + L-Carnosine + H+ + Phosphate  (cytosol)

13. Nalpha-(beta-alanyl)-L-histidine hydrolase IR (NBAHH_ir)
   L-Carnosine + H2O -> Beta-Alanine + L-Histidine  (cytosol)

14. ALAB
   2-Oxoglutarate + Beta-Alanine -> L-Glutamate + All-trans-Octaprenyl diphosphate  (cytosol)

15. L-Histidine:beta-alanine ligase (AMP-forming) Alanine and aspartate metabolism / Histidine metabolism / beta-Alanine metabolism EC:6.3.2.11 (r0283)
   Beta-Alanine + ATP C10H12N5O13P3 + L-Histidine -> AMP C10H12N5O7P + L-Carnosine + H+ + Diphosphate  (cytosol)

16. Aldehyde Dehydrogenase (NAD+) (HMR_4079)
   Beta-Aminopropion aldehyde + H2O + NADP+ -> Beta-Alanine + 2 H+ + NADPH  (cytosol)

17. Histidine dipeptidase (HIDP)
   L-Carnosine + H2O -> Beta-Alanine + L-Histidine  (chloroplast)

18. Alpha-Aminobutyryl histidine hydrolase Urea cycle and metabolism of amino groups EC:3.4.13.3 (r0466), EC 3.4.13.18, 3.4.13.20
   Homocarnosine + H2O -> 4-Aminobutanoate + L-Histidine  (cytosol)

19. S-adenosylmethioninamine:spermidine 3-aminopropyltransferase (ASAPT), EC 2.5.1.16, 2.5.1.22
   5-Methylthioadenosine + H+ + Spermine C10H30N4 -> S-Adenosylmethioninamine + Spermidine  (chloroplast)

20. Spermidine dehydrogenase (SPDH)
   H2O + O2 + Spermidine -> 1 3 Diaminopropane C3H12N2 + 4-Aminobutanal + Hydrogen peroxide  (chloroplast)

21. Primary-amine oxidase (PAO)
   1 3 Diaminopropane C3H12N2 + H2O + O2 -> Beta-Aminopropion aldehyde + Hydrogen peroxide + Ammonium  (chloroplast)

22. 3-aminopropanal:NAD+ oxidoreductase (APOR)
   Beta-Aminopropion aldehyde + H2O + NAD+ -> Beta-Alanine + 2 H+ + NADH  (chloroplast)

23. Beta-Alanine dipeptidase (BADP), EC 3.4.13.20, 3.4.13.5
   Anserine + H2O -> N pai Methyl L histidine C7H11N3O2 + Beta-Alanine  (cytosol)